One subsystem of JX_bin_9_pep (JianfengLiu1/Biohydrogen_GEMs_iMeta), a genome-scale metabolic model of an organism or community that the file does not name: 3 reactions and 3 genes.
The model file names no subsystems; reactions are grouped by the subsystem or pathway that their identifiers have in BiGG, VMH, KEGG or MetaCyc, so a group may be only a fragment of its pathway.

- 2 Ferrocytochrome C [cytosol] + 4 H+ [cytosol] + 0.5 O2 [cytosol] => 2 Ferricytochrome c [cytosol] + H2O [cytosol] + 2 H+ [periplasm]. Cytochrome-c oxidase (2 protons translocated) periplasm (EC 1.9.3.1), no gene assigned.
- 2 Ferricytochrome c [cytosol] + H+ [cytosol] + Menaquinol 8 [cytosol] => 2 Ferrocytochrome C [cytosol] + 3 H+ [periplasm] + Menaquinone 8 [cytosol]. Menaquinone cytochrome oxidoreductase (periplasmic) 3 proton translocated / 2e-, encoded by JX_bin_9_GM000153.
- FADH2 + Menaquinone 8 => FAD + Menaquinol 8 in the cytosol. Menaquinone:FAD oxidoreductase, encoded by JX_bin_9_GM000198 or JX_bin_9_GM001322 or (JX_bin_9_GM000198 and JX_bin_9_GM001322).

Genes: JX_bin_9_GM000153, JX_bin_9_GM000198, JX_bin_9_GM001322

Subsystem: Energy Metabolism